Xenobiotics metabolism in Homo sapiens
Subsystem of blankName (saracardoso/Metabolic_Models), a genome-scale metabolic model of Homo sapiens. It holds 122 reactions and 98 genes.

- benzo[a]pyrene + H+ + NADPH + O2 → benzo[a]pyrene-9,10-oxide + H2O + NADP+ in the cytosol. MAR06992 (EC 1.14.14.1), encoded by CYP3A43 or CYP3A5 or CYP2C18 or CYP1B1 or CYP2C9 or CYP2C8 or CYP1A1 or CYP3A4 or CYP3A7 or CYP2C19 or CYP3A7-CYP3A51P. Closed in the default model.
- benzo[a]pyrene-9,10-oxide → 9-hydroxybenzo[a]pyrene in the cytosol. MAR06997, no gene assigned. Closed in the default model.
- 9-hydroxybenzo[a]pyrene + H+ + NADPH + O2 → 9-hydroxybenzo[a]pyrene-4,5-oxide + H2O + NADP+ in the cytosol. MAR07000 (EC 1.14.14.1), encoded by CYP3A43 or CYP3A5 or CYP2C18 or CYP1B1 or CYP2C9 or CYP2C8 or CYP1A1 or CYP3A4 or CYP3A7 or CYP2C19 or CYP3A7-CYP3A51P. Closed in the default model.
- benzo[a]pyrene + H+ + NADPH + O2 → benzo[a]pyrene-7,8-oxide + H2O + NADP+ in the cytosol. MAR06993 (EC 1.14.14.1), encoded by CYP3A43 or CYP3A5 or CYP2C18 or CYP1B1 or CYP2C9 or CYP2C8 or CYP1A1 or CYP3A4 or CYP3A7 or CYP2C19 or CYP3A7-CYP3A51P. Closed in the default model.
- benzo[a]pyrene-7,8-oxide + H2O → benzo[a]pyrene-7,8-diol in the cytosol. MAR06996 (EC 3.3.2.9), encoded by EPHX1. Closed in the default model.
- benzo[a]pyrene-7,8-diol + GSH + H+ → 7,8-dihydro-7-hydroxy-8-S-glutathionyl-benzo[a]pyrene + H2O in the cytosol. MAR06998 (EC 2.5.1.18), encoded by MGST1 or GSTO2 or GSTP1 or MGST2 or GSTT2 or GSTM1 or GSTM5 or GSTM3 or MGST3 or GSTO1 or GSTM4 or GSTA4 or GSTA3 or GSTA5 or GSTK1 or GSTM2 or GSTA1 or GSTA2. Closed in the default model.
- benzo[a]pyrene-7,8-diol + H+ + NADPH + O2 → benzo[a]pyrene-7,8-dihydrodiol-9,10-oxide + H2O + NADP+ in the cytosol. MAR06999 (EC 1.14.14.1), encoded by CYP3A43 or CYP3A5 or CYP2C18 or CYP1B1 or CYP2C9 or CYP2C8 or CYP1A1 or CYP3A4 or CYP3A7 or CYP2C19 or CYP3A7-CYP3A51P. Closed in the default model.
- benzo[a]pyrene + H+ + NADPH + O2 → benzo[a]pyrene-4,5-oxide + H2O + NADP+ in the cytosol. MAR06994 (EC 1.14.14.1), encoded by CYP3A43 or CYP3A5 or CYP2C18 or CYP1B1 or CYP2C9 or CYP2C8 or CYP1A1 or CYP3A4 or CYP3A7 or CYP2C19 or CYP3A7-CYP3A51P. Closed in the default model.
- 4,5-dihydro-4-hydroxy-5-S-glutathionyl-benzo[a]pyrene → benzo[a]pyrene-4,5-oxide + GSH + H+ in the cytosol. MAR06995 (EC 2.5.1.18), encoded by MGST1 or GSTO2 or GSTP1 or MGST2 or GSTT2 or GSTM1 or GSTM5 or GSTM3 or MGST3 or GSTO1 or GSTM4 or GSTA4 or GSTA3 or GSTA5 or GSTK1 or GSTM2 or GSTA1 or GSTA2. Closed in the default model.
- (1R,2S)-naphthalene 1,2-oxide + GSH → (1R)-hydroxy-(2R)-glutathionyl-1,2-dihydronaphthalene + H+ in the cytosol. MAR07003 (EC 2.5.1.18), encoded by MGST1 or GSTO2 or GSTP1 or MGST2 or GSTT2 or GSTM1 or GSTM5 or GSTM3 or MGST3 or GSTO1 or GSTM4 or GSTA4 or GSTA3 or GSTA5 or GSTK1 or GSTM2 or GSTA1 or GSTA2. Closed in the default model.
- (1S,2R)-naphthalene 1,2-oxide + GSH → (1S)-hydroxy-(2S)-glutathionyl-1,2-dihydronaphthalene + H+ in the cytosol. MAR07013 (EC 2.5.1.18), encoded by MGST1 or GSTO2 or GSTP1 or MGST2 or GSTT2 or GSTM1 or GSTM5 or GSTM3 or MGST3 or GSTO1 or GSTM4 or GSTA4 or GSTA3 or GSTA5 or GSTK1 or GSTM2 or GSTA1 or GSTA2. Closed in the default model.
- aflatoxin B1-exo-8,9-epoxide + GSH + H+ → aflatoxin B1-exo-8,9-epoxide-GSH in the cytosol. MAR07022 (EC 2.5.1.18), encoded by MGST1 or GSTO2 or GSTP1 or MGST2 or GSTT2 or GSTM1 or GSTM5 or GSTM3 or MGST3 or GSTO1 or GSTM4 or GSTA4 or GSTA3 or GSTA5 or GSTK1 or GSTM2 or GSTA1 or GSTA2. Closed in the default model.
- GSH + trichloroethene → hydrochloride + S-(1,2-dichlorovinyl)glutathione in the cytosol. MAR07029 (EC 2.5.1.18), encoded by MGST1 or GSTO2 or GSTP1 or MGST2 or GSTT2 or GSTM1 or GSTM5 or GSTM3 or MGST3 or GSTO1 or GSTM4 or GSTA4 or GSTA3 or GSTA5 or GSTK1 or GSTM2 or GSTA1 or GSTA2. Closed in the default model.
- bromobenzene-3,4-oxide + GSH + H+ → 3,4-dihydro-3-hydroxy-4-S-glutathionyl bromobenzene in the cytosol. MAR07041 (EC 2.5.1.18), encoded by MGST1 or GSTO2 or GSTP1 or MGST2 or GSTT2 or GSTM1 or GSTM5 or GSTM3 or MGST3 or GSTO1 or GSTM4 or GSTA4 or GSTA3 or GSTA5 or GSTK1 or GSTM2 or GSTA1 or GSTA2. Closed in the default model.
- bromobenzene-2,3-oxide + GSH + H+ → 2,3-dihydro-2-S-glutathionyl-3-hydroxy bromobenzene in the cytosol. MAR07050 (EC 2.5.1.18), encoded by MGST1 or GSTO2 or GSTP1 or MGST2 or GSTT2 or GSTM1 or GSTM5 or GSTM3 or MGST3 or GSTO1 or GSTM4 or GSTA4 or GSTA3 or GSTA5 or GSTK1 or GSTM2 or GSTA1 or GSTA2. Closed in the default model.
- 1-nitronaphthalene-5,6-oxide + GSH + H+ → 1-nitro-5-hydroxy-6-glutathionyl-5,6-dihydronaphthalene in the cytosol. MAR07079 (EC 2.5.1.18), encoded by MGST1 or GSTO2 or GSTP1 or MGST2 or GSTT2 or GSTM1 or GSTM5 or GSTM3 or MGST3 or GSTO1 or GSTM4 or GSTA4 or GSTA3 or GSTA5 or GSTK1 or GSTM2 or GSTA1 or GSTA2. Closed in the default model.
- 1-nitronaphthalene-5,6-oxide + GSH + H+ → 1-nitro-5-glutathionyl-6-hydroxy-5,6-dihydronaphthalene in the cytosol. MAR07080 (EC 2.5.1.18), encoded by MGST1 or GSTO2 or GSTP1 or MGST2 or GSTT2 or GSTM1 or GSTM5 or GSTM3 or MGST3 or GSTO1 or GSTM4 or GSTA4 or GSTA3 or GSTA5 or GSTK1 or GSTM2 or GSTA1 or GSTA2. Closed in the default model.
- 1-nitronaphthalene-7,8-oxide + GSH + H+ → 1-nitro-7-hydroxy-8-glutathionyl-7,8-dihydronaphthalene in the cytosol. MAR07083 (EC 2.5.1.18), encoded by MGST1 or GSTO2 or GSTP1 or MGST2 or GSTT2 or GSTM1 or GSTM5 or GSTM3 or MGST3 or GSTO1 or GSTM4 or GSTA4 or GSTA3 or GSTA5 or GSTK1 or GSTM2 or GSTA1 or GSTA2. Closed in the default model.
- 1-nitronaphthalene-7,8-oxide + GSH + H+ → 1-nitro-7-glutathionyl-8-hydroxy-7,8-dihydronaphthalene in the cytosol. MAR07084 (EC 2.5.1.18), encoded by MGST1 or GSTO2 or GSTP1 or MGST2 or GSTT2 or GSTM1 or GSTM5 or GSTM3 or MGST3 or GSTO1 or GSTM4 or GSTA4 or GSTA3 or GSTA5 or GSTK1 or GSTM2 or GSTA1 or GSTA2. Closed in the default model.
- 2,2-dichloroacetaldehyde + GSH + H+ → S-(2,2-dichloro-1-hydroxy)ethyl glutathione in the cytosol. MAR07089 (EC 2.5.1.18), encoded by MGST1 or GSTO2 or GSTP1 or MGST2 or GSTT2 or GSTM1 or GSTM5 or GSTM3 or MGST3 or GSTO1 or GSTM4 or GSTA4 or GSTA3 or GSTA5 or GSTK1 or GSTM2 or GSTA1 or GSTA2. Closed in the default model.
- 2-bromoacetaldehyde + GSH → 2 H+ + hydrobromic acid + S-(formylmethyl)glutathione in the cytosol. MAR07100 (EC 2.5.1.18), encoded by MGST1 or GSTO2 or GSTP1 or MGST2 or GSTT2 or GSTM1 or GSTM5 or GSTM3 or MGST3 or GSTO1 or GSTM4 or GSTA4 or GSTA3 or GSTA5 or GSTK1 or GSTM2 or GSTA1 or GSTA2. Closed in the default model.
- 3 H+ + S-(formylmethyl)glutathione → S-(2-hydroxyethyl)glutathione in the cytosol. MAR07106, no gene assigned. Closed in the default model.
- 1,2-dibromoethane + GSH → glutathione episulfonium ion + 2 H+ + 2 hydrobromic acid in the cytosol. MAR07103, encoded by MGST1 or GSTO2 or GSTP1 or MGST2 or GSTT2 or GSTT2B or GSTM1 or GSTM5 or GSTM3 or MGST3 or GSTO1 or GSTM4 or GSTA4 or GSTA3 or GSTA5 or GSTK1 or GSTM2 or GSTA1 or GSTA2. Closed in the default model.
- glutathione episulfonium ion + H2O → S-(2-hydroxyethyl)glutathione in the cytosol. MAR07104, no gene assigned. Closed in the default model.
- H+ + NADPH + naphthalene + O2 → (1R,2S)-naphthalene 1,2-oxide + H2O + NADP+ in the cytosol. MAR07001 (EC 1.14.14.1), encoded by CYP3A43 or CYP3A5 or CYP2C18 or CYP1B1 or CYP2C9 or CYP2C8 or CYP1A1 or CYP3A4 or CYP3A7 or CYP2C19 or CYP3A7-CYP3A51P. Closed in the default model.
- (1R,2S)-naphthalene 1,2-oxide + H2O → 1,2-dihydronaphthalene-1,2-diol in the cytosol. MAR07004 (EC 3.3.2.9), encoded by EPHX1. Closed in the default model.
- 1,2-dihydronaphthalene-1,2-diol + NADP+ → H+ + NADPH + naphthalene-1,2-diol in the cytosol. MAR07005 (EC 1.3.1.20), encoded by DHDH or AKR1C2 or AKR1C1 or AKR1C3 or AKR1C4. Closed in the default model.
- naphthalene-1,2-diol → 1,2-naphthoquinone + 2 H+ in the cytosol. MAR07006, no gene assigned. Closed in the default model.
- 1,2-dihydronaphthalene-1,2-diol + H+ + NADPH + O2 → 1,2-dihydroxy-3,4-epoxy-1,2,3,4-tetrahydronaphthalene + H2O + NADP+ in the cytosol. MAR07007, no gene assigned. Closed in the default model.
- (1R,2S)-naphthalene 1,2-oxide → 1-naphthol in the cytosol. MAR07008, no gene assigned. Closed in the default model.
- 1-naphthol + H+ + NADPH + O2 → 1,4-dihydroxynaphthalene + H2O + NADP+ in the cytosol. MAR07009, no gene assigned. Closed in the default model.
- 1,4-dihydroxynaphthalene → 1,4-naphthoquinone + 2 H+ in the cytosol. MAR07010, no gene assigned. Closed in the default model.
- (1R,2S)-naphthalene 1,2-oxide → 2-naphthol in the cytosol. MAR07011, no gene assigned. Closed in the default model.
- 2-naphthol + H+ + NADPH + O2 → H2O + NADP+ + naphthalene-1,2-diol in the cytosol. MAR07012, no gene assigned. Closed in the default model.
- H+ + NADPH + naphthalene + O2 → (1S,2R)-naphthalene 1,2-oxide + H2O + NADP+ in the cytosol. MAR07002 (EC 1.14.14.1), encoded by CYP3A43 or CYP3A5 or CYP2C18 or CYP1B1 or CYP2C9 or CYP2C8 or CYP1A1 or CYP3A4 or CYP3A7 or CYP2C19 or CYP3A7-CYP3A51P. Closed in the default model.
- (1S,2R)-naphthalene 1,2-oxide + H2O → 1,2-dihydronaphthalene-1,2-diol in the cytosol. MAR07014 (EC 3.3.2.9), encoded by EPHX1. Closed in the default model.
- (1S,2R)-naphthalene 1,2-oxide → 1-naphthol in the cytosol. MAR07015, no gene assigned. Closed in the default model.
- (1S,2R)-naphthalene 1,2-oxide → 2-naphthol in the cytosol. MAR07016, no gene assigned. Closed in the default model.
- aflatoxin B1 + H+ + NADPH + O2 → aflatoxin Q1 + H2O + NADP+ in the cytosol. MAR07017 (EC 1.14.14.1), encoded by CYP3A43 or CYP3A5 or CYP2C18 or CYP1B1 or CYP2C9 or CYP2C8 or CYP1A1 or CYP3A4 or CYP3A7 or CYP2C19. Closed in the default model.
- aflatoxin B1 + H+ + NADPH + O2 → aflatoxin M1 + H2O + NADP+ in the cytosol. MAR07018 (EC 1.14.14.1), encoded by CYP1A2. Closed in the default model.
- aflatoxin M1 + H+ + NADPH + O2 → aflatoxin M1-8,9-epoxide + H2O + NADP+ in the cytosol. MAR07019 (EC 1.14.14.1), encoded by CYP3A43 or CYP3A5 or CYP2C18 or CYP1B1 or CYP2C9 or CYP2C8 or CYP1A1 or CYP3A4 or CYP3A7 or CYP2C19. Closed in the default model.
- aflatoxin B1 + H+ + NADPH + O2 → aflatoxin B1-endo-8,9-epoxide + H2O + NADP+ in the cytosol. MAR07020 (EC 1.14.14.1), encoded by CYP1A2. Closed in the default model.
- aflatoxin B1 + H+ + NADPH + O2 → aflatoxin B1-exo-8,9-epoxide + H2O + NADP+ in the cytosol. MAR07021 (EC 1.14.14.1), encoded by CYP3A43 or CYP3A5 or CYP2C18 or CYP1B1 or CYP2C9 or CYP2C8 or CYP1A1 or CYP3A4 or CYP3A7 or CYP2C19 or CYP3A7-CYP3A51P. Closed in the default model.
- aflatoxin B1-exo-8,9-epoxide + H2O → aflatoxin B1 diol in the cytosol. MAR07023 (EC 3.3.2.9), encoded by EPHX1. Closed in the default model.
- aflatoxin B1 diol → aflatoxin B1 dialdehyde + H+ in the cytosol. MAR07024, no gene assigned. Closed in the default model.
- aflatoxin B1 dialdehyde + 2 H+ → 1,2,3,4-tetrahydro-alpha,7-dihydroxy-beta-(hydroxymethyl)-9-methoxy-3,4-dioxocyclopenta[c][1]benzopyran-6-propanal in the cytosol. MAR07025 (EC 1.1.1.11), encoded by AKR7A2 or AKR7A3. Closed in the default model.
- 1,2,3,4-tetrahydro-alpha,7-dihydroxy-beta-(hydroxymethyl)-9-methoxy-3,4-dioxocyclopenta[c][1]benzopyran-6-propanal + 3 H+ → 6-[2,3-dihydroxy-1-(hydroxymethyl)propyl]-1,2-dihydro-7-hydroxy-9-methoxy-cyclopenta[c][1]benzopyran-3,4-dione in the cytosol. MAR07026 (EC 1.1.1.11), encoded by AKR7A2 or AKR7A3. Closed in the default model.
- aflatoxin B1 dialdehyde + 2 H+ → alpha-(1,2-dihydroxyethyl)-1,2,3,4-tetrahydro-7-hydroxy-9-methoxy-3,4-dioxocyclopenta[c][1]benzopyran-6-acetaldehyde in the cytosol. MAR07027 (EC 1.1.1.11), encoded by AKR7A2 or AKR7A3. Closed in the default model.
- alpha-(1,2-dihydroxyethyl)-1,2,3,4-tetrahydro-7-hydroxy-9-methoxy-3,4-dioxocyclopenta[c][1]benzopyran-6-acetaldehyde + 3 H+ → 6-[2,3-dihydroxy-1-(hydroxymethyl)propyl]-1,2-dihydro-7-hydroxy-9-methoxy-cyclopenta[c][1]benzopyran-3,4-dione in the cytosol. MAR07028 (EC 1.1.1.11), encoded by AKR7A2 or AKR7A3. Closed in the default model.
- H+ + NADPH + O2 + trichloroethene → H2O + NADP+ + TAG epoxide in the cytosol. MAR07030 (EC 1.14.14.1), encoded by CYP3A43 or CYP3A5 or CYP2C18 or CYP1B1 or CYP2C9 or CYP2C8 or CYP1A1 or CYP3A4 or CYP3A7 or CYP2C19 or CYP3A7-CYP3A51P. Closed in the default model.
- TAG epoxide → dichloroacetyl chloride in the cytosol. MAR07031, no gene assigned. Closed in the default model.
- dichloroacetyl chloride + 2 NADPH + O2 → chloride + dichloroacetate + H2O + 2 NADP+ in the cytosol. MAR07032, no gene assigned. Closed in the default model.
- H+ + NADPH + O2 + trichloroethene → chloral + H2O + NADP+ in the cytosol. MAR07033 (EC 1.14.14.1), encoded by CYP3A43 or CYP3A5 or CYP2C18 or CYP1B1 or CYP2C9 or CYP2C8 or CYP1A1 or CYP3A4 or CYP3A7 or CYP2C19 or CYP3A7-CYP3A51P. Closed in the default model.
- chloral + H2O → chloral hydrate in the cytosol. MAR07034, no gene assigned. Closed in the default model.
- chloral hydrate + NAD+ → 2 H+ + NADH + trichloroacetate in the cytosol. MAR07035 (EC 1.2.1.5), encoded by ALDH3B1 or ALDH3A1 or ALDH3B2 or ALDH1A3. Closed in the default model.
- NADPH + trichloroacetate → chloride + dichloroacetate + NADP+ in the cytosol. MAR07037, no gene assigned. Closed in the default model.
- chloral hydrate + H+ + NADH → H2O + NAD+ + trichloroethanol in the cytosol. MAR07038 (EC 1.1.1.1), encoded by ADHFE1 or ADH6 or ADH1A or ADH7 or ADH1B or ADH5 or ADH4 or ADH1C. Closed in the default model.
- H+ + 2 NADPH + 2 O2 + trichloroethanol → 3 H2O + 2 NADP+ + trichloroacetate in the cytosol. MAR07036 (EC 1.14.14.1), encoded by CYP3A43 or CYP3A5 or CYP2C18 or CYP1B1 or CYP2C9 or CYP2C8 or CYP1A1 or CYP3A4 or CYP3A7 or CYP2C19 or CYP3A7-CYP3A51P. Closed in the default model.
- trichloroethanol + UDP-glucuronate → H+ + trichloroethanol glucuronide + UDP in the cytosol. MAR07039 (EC 2.4.1.17), encoded by UGT2B10 or UGT2A3 or UGT2B28 or UGT3A1 or UGT2B4 or UGT1A6 or UGT3A2 or UGT2B7 or UGT2A1 or UGT2B15 or UGT2B17 or UGT2B11 or UGT1A5 or UGT1A9 or UGT1A1 or UGT1A8 or UGT1A10 or UGT1A3 or UGT1A7 or UGT1A4. Closed in the default model.
- bromobenzene + H+ + NADPH + O2 → bromobenzene-3,4-oxide + H2O + NADP+ in the cytosol. MAR07040 (EC 1.14.14.1), encoded by CYP3A43 or CYP3A5 or CYP2C18 or CYP1B1 or CYP2C9 or CYP2C8 or CYP1A1 or CYP3A4 or CYP3A7 or CYP2C19 or CYP3A7-CYP3A51P. Closed in the default model.
- bromobenzene-3,4-oxide + H2O → bromobenzene-3,4-dihydrodiol in the cytosol. MAR07042 (EC 3.3.2.9), encoded by EPHX1. Closed in the default model.
- bromobenzene-3,4-dihydrodiol → 4-bromocatechol + 2 H+ in the cytosol. MAR07047, no gene assigned. Closed in the default model.
- 4-bromocatechol → 4-bromo-3,5-cyclohexadiene-1,2-dione + 2 H+ in the cytosol. MAR07046, no gene assigned. Closed in the default model.
- bromobenzene-3,4-oxide → 4-bromophenol in the cytosol. MAR07043, no gene assigned. Closed in the default model.
- 4-bromophenol + H+ + NADPH + O2 → 4-bromophenol-2,3-epoxide + H2O + NADP+ in the cytosol. MAR07044 (EC 1.14.14.1), encoded by CYP2E1. Closed in the default model.
- 4-bromophenol-2,3-epoxide → 4-bromocatechol in the cytosol. MAR07045, no gene assigned. Closed in the default model.
- bromobenzene + H+ + NADPH + O2 → bromobenzene-2,3-oxide + H2O + NADP+ in the cytosol. MAR07048 (EC 1.14.14.1), encoded by CYP3A43 or CYP3A5 or CYP2C18 or CYP1B1 or CYP2C9 or CYP2C8 or CYP1A1 or CYP3A4 or CYP3A7 or CYP2C19 or CYP3A7-CYP3A51P. Closed in the default model.
- 2-bromophenol → bromobenzene-2,3-oxide in the cytosol. MAR07049, no gene assigned. Closed in the default model.
- 7,12-dimethylbenz[a]anthracene + H+ + NADPH + O2 → 1a,11b-dihydro-4,9-dimethylbenz[a]anthra[3,4-b]oxirene + H2O + NADP+ in the cytosol. MAR07052 (EC 1.14.14.1), encoded by CYP1B1. Closed in the default model.
- 1a,11b-dihydro-4,9-dimethylbenz[a]anthra[3,4-b]oxirene + H2O → trans-3,4-dihydro-3,4-dihydroxy-7,12-dimethylbenz[a]anthracene in the cytosol. MAR07055 (EC 3.3.2.9), encoded by EPHX1. Closed in the default model.
- H+ + NADPH + O2 + trans-3,4-dihydro-3,4-dihydroxy-7,12-dimethylbenz[a]anthracene → (1aalpha,2beta,3alpha,11calpha)-1a,2,3,11c-tetrahydro-6,11-dimethylbenzo[6,7]phenanthro[3,4-b]oxirene-2,3-diol + H2O + NADP+ in the cytosol. MAR07056 (EC 1.14.14.1), encoded by CYP3A43 or CYP3A5 or CYP2C18 or CYP1B1 or CYP2C9 or CYP2C8 or CYP1A1 or CYP3A4 or CYP3A7 or CYP2C19 or CYP3A7-CYP3A51P. Closed in the default model.
- 7,12-dimethylbenz[a]anthracene + H+ + NADPH + O2 → 7-hydroxymethyl-12-methylbenz[a]anthracene + H2O + NADP+ in the cytosol. MAR07053 (EC 1.14.14.1), encoded by CYP3A43 or CYP3A5 or CYP2C18 or CYP1B1 or CYP2C9 or CYP2C8 or CYP1A1 or CYP3A4 or CYP3A7 or CYP2C19. Closed in the default model.
- 7-hydroxymethyl-12-methylbenz[a]anthracene + PAPS → 7-hydroxymethyl-12-methylbenz[a]anthracene sulfate + PAP in the cytosol. MAR07057 (EC 2.8.2.14), encoded by SULT2A1. Closed in the default model.
- 7,12-dimethylbenz[a]anthracene + H+ + NADPH + O2 → 7,12-dimethylbenz[a]anthracene 5,6-oxide + H2O + NADP+ in the cytosol. MAR07054 (EC 1.14.14.1), encoded by CYP3A43 or CYP3A5 or CYP2C18 or CYP1B1 or CYP2C9 or CYP2C8 or CYP1A1 or CYP3A4 or CYP3A7 or CYP2C19 or CYP3A7-CYP3A51P. Closed in the default model.
- 7,12-dimethylbenz[a]anthracene 5,6-oxide + H2O → trans-5,6-dihydro-5,6-dihydroxy-7,12-dimethylbenz[a]anthracene in the cytosol. MAR07058 (EC 3.3.2.9), encoded by EPHX1. Closed in the default model.
- 4-(n-nitrosomethylamino)-1-(3-pyridyl)-1-butanone + H+ + NADPH → 4-(methylnitrosamino)-1-(3-pyridyl)-1-butanol + NADP+ in the cytosol. MAR07059 (EC 1.1.1.146, 1.1.1.184, 1.3.1.20), encoded by DHDH or HSD11B1 or AKR1C2 or CBR1 or CBR3 or AKR1C1 or AKR1C3 or AKR1C4. Closed in the default model.
- 4-(methylnitrosamino)-1-(3-pyridyl)-1-butanol + H+ + NADPH + O2 → 1-(methylnitrosoamino)-4-(3-pyridinyl)-1,4-butanediol + H2O + NADP+ in the cytosol. MAR07063, encoded by CYP2A13. Closed in the default model.
- 1-(methylnitrosoamino)-4-(3-pyridinyl)-1,4-butanediol → 5-(3-pyridyl)-2-hydroxytetrahydrofuran + N-nitrosomethanamine in the cytosol. MAR07073, no gene assigned. Closed in the default model.
- 5-(3-pyridyl)-2-hydroxytetrahydrofuran + NADPH + O2 → gamma-hydroxy-3-pyridinebutanoate + H2O + NADP+ in the cytosol. MAR07074, no gene assigned. Closed in the default model.
- 4-(methylnitrosamino)-1-(3-pyridyl)-1-butanol + H+ + NADPH + O2 → alpha-[3-[(hydroxymethyl)nitrosoamino]propyl]-3-pyridinemethanol + H2O + NADP+ in the cytosol. MAR07064, encoded by CYP2A13. Closed in the default model.
- alpha-[3-[(hydroxymethyl)nitrosoamino]propyl]-3-pyridinemethanol → alpha-[3-(nitrosoamino)propyl]-3-pyridinemethanol + formaldehyde in the cytosol. MAR07077, no gene assigned. Closed in the default model.
- alpha-[3-(nitrosoamino)propyl]-3-pyridinemethanol → 1-(3-pyridinyl)-1,4-butanediol + nitrogen in the cytosol. MAR07075, no gene assigned. Closed in the default model.
- 1-(3-pyridinyl)-1,4-butanediol + NADPH + O2 → gamma-hydroxy-3-pyridinebutanoate + 2 H+ + H2O + NADP+ in the cytosol. MAR07076, no gene assigned. Closed in the default model.
- 4-(methylnitrosamino)-1-(3-pyridyl)-1-butanol + UDP-glucuronate → 4-(methylnitrosamino)-1-(3-pyridyl)-1-butanol glucuronide + UDP in the cytosol. MAR07065 (EC 2.4.1.17), encoded by UGT2B10 or UGT2A3 or UGT2B28 or UGT3A1 or UGT2B4 or UGT1A6 or UGT3A2 or UGT2B7 or UGT2A1 or UGT2B15 or UGT2B17 or UGT2B11 or UGT1A5 or UGT1A9 or UGT1A1 or UGT1A8 or UGT1A10 or UGT1A3 or UGT1A7 or UGT1A4. Closed in the default model.
- 4-(methylnitrosamino)-1-(3-pyridyl)-1-butanol + UDP-glucuronate → NNAL-N-glucuronide + UDP in the cytosol. MAR07066 (EC 2.4.1.17), encoded by UGT2B10 or UGT2A3 or UGT2B28 or UGT3A1 or UGT2B4 or UGT1A6 or UGT3A2 or UGT2B7 or UGT2A1 or UGT2B15 or UGT2B17 or UGT2B11 or UGT1A5 or UGT1A9 or UGT1A1 or UGT1A8 or UGT1A10 or UGT1A3 or UGT1A7 or UGT1A4. Closed in the default model.
- 4-(methylnitrosamino)-1-(3-pyridyl)-1-butanol + H+ + NADPH + O2 → 4-(methylnitrosamino)-1-(3-pyridyl-N-oxide)-1-butanol + H2O + NADP+ in the cytosol. MAR07067, no gene assigned. Closed in the default model.
- 4-(n-nitrosomethylamino)-1-(3-pyridyl)-1-butanone + H+ + NADPH + O2 → 4-[(hydroxymethyl)nitrosoamino]-1-(3-pyridinyl)-1-butanone + H2O + NADP+ in the cytosol. MAR07060 (EC 1.14.14.1), encoded by CYP3A43 or CYP3A5 or CYP2C18 or CYP1B1 or CYP2C9 or CYP2C8 or CYP1A1 or CYP3A4 or CYP3A7 or CYP2C19 or CYP3A7-CYP3A51P. Closed in the default model.
- 4-[(hydroxymethyl)nitrosoamino]-1-(3-pyridinyl)-1-butanone → 4-(nitrosoamino)-1-(3-pyridinyl)-1-butanone + formaldehyde in the cytosol. MAR07068, no gene assigned. Closed in the default model.
- 4-(nitrosoamino)-1-(3-pyridinyl)-1-butanone → 4-hydroxy-1-(3-pyridinyl)-1-butanone + nitrogen in the cytosol. MAR07069, no gene assigned. Closed in the default model.
- 4-hydroxy-1-(3-pyridinyl)-1-butanone + NADPH + O2 → 3-succinoylpyridine + H+ + H2O + NADP+ in the cytosol. MAR07070, no gene assigned. Closed in the default model.
- 4-(n-nitrosomethylamino)-1-(3-pyridyl)-1-butanone + H+ + NADPH + O2 → 4-hydroxy-4-(methylnitrosoamino)-1-(3-pyridinyl)-1-butanone + H2O + NADP+ in the cytosol. MAR07061 (EC 1.14.14.1), encoded by CYP2D6 or CYP2E1 or CYP2A13 or CYP2A7 or CYP2A6. Closed in the default model.
- 4-hydroxy-4-(methylnitrosoamino)-1-(3-pyridinyl)-1-butanone → 4-oxo-1-(3-pyridyl)-1-butanone + N-nitrosomethanamine in the cytosol. MAR07071, no gene assigned. Closed in the default model.
- 4-oxo-1-(3-pyridyl)-1-butanone + H+ + NADPH + O2 → 3-succinoylpyridine + H2O + NADP+ in the cytosol. MAR07072, no gene assigned. Closed in the default model.
- 4-(n-nitrosomethylamino)-1-(3-pyridyl)-1-butanone + H+ + NADPH + O2 → 4-(methylnitrosamino)-1-(1-oxido-3-pyridinyl)-1-butanone + H2O + NADP+ in the cytosol. MAR07062, no gene assigned. Closed in the default model.
- 1-nitronaphthalene + 2 H+ + NADPH + O2 → 1-nitronaphthalene-5,6-oxide + H2O + NADP+ in the cytosol. MAR07078 (EC 1.14.14.1), encoded by CYP3A43 or CYP3A5 or CYP2C18 or CYP1B1 or CYP2C9 or CYP2C8 or CYP1A1 or CYP3A4 or CYP3A7 or CYP2C19 or CYP3A7-CYP3A51P. Closed in the default model.
- 1-nitronaphthalene-5,6-oxide + H2O → 1-nitro-5,6-dihydroxy-dihydronaphthalene in the cytosol. MAR07081 (EC 3.3.2.9), encoded by EPHX1. Closed in the default model.
- 1-nitronaphthalene + 2 H+ + NADPH + O2 → 1-nitronaphthalene-7,8-oxide + H2O + NADP+ in the cytosol. MAR07082 (EC 1.14.14.1), encoded by CYP3A43 or CYP3A5 or CYP2C18 or CYP1B1 or CYP2C9 or CYP2C8 or CYP1A1 or CYP3A4 or CYP3A7 or CYP2C19 or CYP3A7-CYP3A51P. Closed in the default model.
- 1-nitronaphthalene + 3 H+ → 1-nitrosonaphthalene + H2O in the cytosol. MAR07085, no gene assigned. Closed in the default model.
- 1-nitrosonaphthalene + 2 H+ → N-hydroxy-1-aminonaphthalene in the cytosol. MAR07086, no gene assigned. Closed in the default model.
- 2 H+ + N-hydroxy-1-aminonaphthalene → 1-naphthylamine + H2O in the cytosol. MAR07087, no gene assigned. Closed in the default model.
- 1,1-dichloroethylene + H+ + NADPH + O2 → 2,2-dichloroacetaldehyde + H2O + NADP+ in the cytosol. MAR07088 (EC 1.14.14.1), encoded by CYP3A43 or CYP3A5 or CYP2C18 or CYP1B1 or CYP2C9 or CYP2C8 or CYP1A1 or CYP3A4 or CYP3A7 or CYP2C19 or CYP3A7-CYP3A51P. Closed in the default model.
- 2,2-dichloroacetaldehyde + H2O → 2,2-dichloro-1,1-ethanediol in the cytosol. MAR07090, no gene assigned. Closed in the default model.
- 1,2-dibromoethane + NADPH + O2 → 2-bromoacetaldehyde + H2O + hydrobromic acid + NADP+ in the cytosol. MAR07099 (EC 1.14.14.1), encoded by CYP2E1. Closed in the default model.
- PAPS + PNP → 4-nitrophenyl-sulfate + H+ + PAP in the cytosol. MAR07688 (EC 2.8.2.1), encoded by SULT1A1 or SULT1A2 or SULT1A4 or SULT1A3. Closed in the default model.
- debrisoquin + H+ + NADPH + O2 → 4-hydroxy-debrisoquine + H2O + NADP+ in the cytosol. MAR08032 (EC 1.14.13.-), encoded by CYP2C9 or CYP2C19.
- H+ + NADPH + O2 + PNP → 4-nitrocatechol + H2O + NADP+ in the cytosol. MAR08034 (EC 1.14.13.-), encoded by CYP2E1. Closed in the default model.
- H+ + lauric acid + NADPH + O2 → 12-hydroxydodecanoic acid + H2O + NADP+ in the cytosol. MAR08036 (EC 1.14.15.3), encoded by CYP4A22 or CYP4A11. Closed in the default model.
- H+ + myristic acid + NADPH + O2 → 14-hydroxytetradecanoic acid + H2O + NADP+ in the cytosol. MAR08037 (EC 1.14.15.3), encoded by CYP4A22 or CYP4A11. Closed in the default model.
- H+ + NADPH + O2 + palmitate → 16-hydroxyhexadecanoic acid + H2O + NADP+ in the cytosol. MAR08038 (EC 1.14.15.3), encoded by CYP4A22 or CYP4A11.
- coumarin + H+ + NADPH + O2 → H2O + NADP+ + umbelliferone in the cytosol. MAR08040 (EC 1.14.14.1), encoded by CYP2A13 or CYP2A7 or CYP2A6. Closed in the default model.
- antipyrine + H+ + NADPH + 0.5 O2 → edaravone + methanol + NADP+ in the cytosol. MAR08043 (EC 1.14.14.1), encoded by CYP2C18.
- H+ + NADPH + O2 + omeprazole → 5-hydroxy-omeprazole + H2O + NADP+ in the cytosol. MAR08046 (EC 1.14.13.-), encoded by CYP2C19.
- H+ + NADPH + O2 + paclitaxel → 6-hydroxypaclitaxel + H2O + NADP+ in the cytosol. MAR08049 (EC 1.14.14.1), encoded by CYP2C8. Closed in the default model.
- H+ + NADPH + O2 + tolbutamide → 4-hydroxy-tolbutamide + H2O + NADP+ in the cytosol. MAR08052 (EC 1.14.13.-), encoded by CYP2C9. Closed in the default model.
- H+ + NADPH + nifedipine + O2 → H2O + hydroxy-nifedipine + NADP+ in the cytosol. MAR08055 (EC 1.14.13.32), encoded by CYP3A4. Closed in the default model.
- ebastine + H+ + NADPH + O2 → H2O + hydroxylated-ebastine + NADP+ in the endoplasmic reticulum. MAR08059 (EC 1.14.14.1), encoded by CYP4F12. Closed in the default model.
- H+ + limonene + NADPH + O2 → (-)-trans-carveol + H2O + NADP+ in the cytosol. MAR08596 (EC 1.14.13.80), encoded by CYP2C9 or CYP2C19.
- H+ + limonene + NADPH + O2 → H2O + NADP+ + perillyl alcohol in the cytosol. MAR08598, encoded by CYP2C9 or CYP2C19. Closed in the default model.
- (+)-alpha-pinene + H+ + NADPH + O2 → alpha-pinene-oxide + H2O + NADP+ in the cytosol. MAR08601, encoded by CYP2C9 or CYP2C19. Closed in the default model.
- 4-nitrophenyl-phosphate + H2O → Pi + PNP in the extracellular. MAR09569 (EC 3.1.3.1, 3.1.3.2, 3.1.3.41), encoded by ALDH3B1 or ACP3 or ACP5 or ACP2 or ACP4 or ACP1 or PXYLP1 or ALPL or ACP6 or ALPP or ALPG or ALPI or ALDH1A3. PMID 11797369, 1730777, 388794. Closed in the default model.
Boundary reactions, extracellular, closed by default: lovastatin-hydroxyacid form; pitavastatin-M13.